A KEGG organism pathway
Organism: Aggregatimonas sangjinii (Prokaryotes > Bacteria > Bacteroidota > Aggregatimonas) (part 3 of 7)
Genes are placed on KEGG's reference pathway by orthology. The organism may not use every step.

[Reaction sequence 30]
Step 1: Octanoyl-[acp] <=> [Lipoyl-carrier protein E2]-N6-octanoyl-L-lysine. Octanoyl-[acp] + Lipoyl-carrier protein E2 <=> [Lipoyl-carrier protein E2]-N6-octanoyl-L-lysine + Acyl-carrier protein (R12427, EC 2.3.1.181). Catalysed by lipoyl(octanoyl) transferase: lipB (FGM00_01635).
Step 2: [Lipoyl-carrier protein E2]-N6-octanoyl-L-lysine <=> Enzyme N6-(dihydrolipoyl)lysine. [Lipoyl-carrier protein E2]-N6-octanoyl-L-lysine + [Fe-S] cluster scaffold protein carrying a [4Fe-4S]2+ cluster + 2 S-Adenosyl-L-methionine + 2 Reduced [2Fe-2S] ferredoxin + 8 H+ <=> Enzyme N6-(dihydrolipoyl)lysine + [Fe-S] cluster scaffold protein + 2 Hydrogen sulfide + 4 Fe2+ + 2 L-Methionine + 2 5'-Deoxyadenosine + 2 Oxidized [2Fe-2S] ferredoxin (R12423, EC 2.8.1.8). Catalysed by lipoyl synthase: lipA (FGM00_03135).
Step 3: From the substrate of step 1: Octanoyl-[acp] <=> [Glycine cleavage system H]-N6-octanoyl-L-lysine. Octanoyl-[acp] + Glycine cleavage system H <=> [Glycine cleavage system H]-N6-octanoyl-L-lysine + Acyl-carrier protein (R12428, EC 2.3.1.181). Catalysed by lipoyl(octanoyl) transferase: lipB.
Step 4: [Glycine cleavage system H]-N6-octanoyl-L-lysine <=> Dihydrolipoylprotein. [Glycine cleavage system H]-N6-octanoyl-L-lysine + [Fe-S] cluster scaffold protein carrying a [4Fe-4S]2+ cluster + 2 S-Adenosyl-L-methionine + 2 Reduced [2Fe-2S] ferredoxin + 8 H+ <=> Dihydrolipoylprotein + [Fe-S] cluster scaffold protein + 2 Hydrogen sulfide + 4 Fe2+ + 2 L-Methionine + 2 5'-Deoxyadenosine + 2 Oxidized [2Fe-2S] ferredoxin (R12424, EC 2.8.1.8). Catalysed by lipoyl synthase: lipA.

[Reaction sequence 31]
Step 1: UDP-N-acetyl-alpha-D-glucosamine <=> UDP-2-acetamido-2,6-dideoxy-beta-L-arabino-hexos-4-ulose. UDP-N-acetyl-alpha-D-glucosamine <=> UDP-2-acetamido-2,6-dideoxy-beta-L-arabino-hexos-4-ulose + H2O (R09697, EC 4.2.1.115). Catalysed by UDP-N-acetylglucosamine 4,6-dehydratase: FGM00_01215.
Step 2: UDP-2-acetamido-2,6-dideoxy-beta-L-arabino-hexos-4-ulose <=> UDP-2-acetamido-2,6-dideoxy-beta-L-lyxo-4-hexulose (R12553, EC 1.1.1.367). Catalysed by UDP-2-acetamido-2,6-beta-L-arabino-hexul-4-ose reductase: FGM00_01225.
Step 3: UDP-2-acetamido-2,6-dideoxy-beta-L-lyxo-4-hexulose <=> UDP-2-acetamido-2,6-dideoxy-beta-L-talose. UDP-2-acetamido-2,6-dideoxy-beta-L-lyxo-4-hexulose + NADPH + H+ <=> UDP-2-acetamido-2,6-dideoxy-beta-L-talose + NADP+ (R12552, EC 1.1.1.367). Catalysed by UDP-2-acetamido-2,6-beta-L-arabino-hexul-4-ose reductase: FGM00_01225.
Step 4: UDP-2-acetamido-2,6-dideoxy-beta-L-talose <=> UDP-N-acetyl-beta-L-fucosamine (R10676, EC 5.1.3.28). Catalysed by UDP-N-acetyl-L-fucosamine synthase: FGM00_01230.

[Reaction sequence 32]
Step 1: L-Ornithine <=> L-Glutamate 5-semialdehyde. L-Ornithine + 2-Oxoglutarate <=> L-Glutamate 5-semialdehyde + L-Glutamate (R00667, EC 2.6.1.13). Catalysed by ornithine--oxo-acid transaminase: rocD (FGM00_10650).
Step 2: L-Glutamate 5-semialdehyde <=> (S)-1-Pyrroline-5-carboxylate. L-Glutamate 5-semialdehyde <=> (S)-1-Pyrroline-5-carboxylate + H2O (R03314). Non-enzymatic.
Step 3: (S)-1-Pyrroline-5-carboxylate <=> L-Proline. L-Proline + NAD+ <=> (S)-1-Pyrroline-5-carboxylate + NADH + H+ (R01248, EC 1.5.1.2). Catalysed by pyrroline-5-carboxylate reductase: proC (FGM00_00495). Alternatively: L-Proline + NADP+ <=> (S)-1-Pyrroline-5-carboxylate + NADPH + H+ (R01251, EC 1.5.1.2). Catalysed by pyrroline-5-carboxylate reductase: proC.
Step 4: L-Proline <=> (S)-1-Pyrroline-5-carboxylate. L-Proline + Quinone <=> (S)-1-Pyrroline-5-carboxylate + Hydroquinone (R01253, EC 1.5.5.2). Catalysed by proline dehydrogenase: FGM00_06685.

[Reaction sequence 33]
Step 1: UDP-N-acetyl-alpha-D-glucosamine <=> UDP-N-acetyl-2-amino-2-deoxy-D-glucuronate. Reaction R00421 (FGM00_05955), as in step 1 of reaction sequence 19.
Step 2: UDP-N-acetyl-2-amino-2-deoxy-D-glucuronate <=> UDP-N-acetyl-D-galactosaminuronic acid (R08706, EC 5.1.3.45). Catalysed by UDP-N-acetylglucosamine/UDP-N-acetyl-alpha-D-glucosaminouronate 4-epimerase: FGM00_05970.
Step 3: From the substrate of step 1: UDP-N-acetyl-alpha-D-glucosamine <=> UDP-N-acetyl-D-galactosamine (R00418, EC 5.1.3.7). Catalysed by UDP-N-acetylglucosamine/UDP-N-acetyl-alpha-D-glucosaminouronate 4-epimerase: FGM00_05970.
Step 4: UDP-N-acetyl-D-galactosamine <=> UDP-N-acetyl-D-galactosaminuronic acid. UDP-N-acetyl-D-galactosamine + 2 NAD+ + H2O <=> UDP-N-acetyl-D-galactosaminuronic acid + 2 NADH + 2 H+ (R06894, EC 1.1.1.-). Catalysed by UDP-N-acetyl-D-glucosamine/UDP-N-acetyl-D-galactosamine dehydrogenase: FGM00_05955.

[Reaction sequence 34]
Step 1: Lycopene <=> gamma-Carotene (R05341, EC 5.5.1.19). Catalysed by lycopene beta-cyclase: FGM00_16725.
Step 2: gamma-Carotene <=> beta-Carotene (R03824, EC 5.5.1.19). Catalysed by lycopene beta-cyclase: FGM00_16725.
Step 3: beta-Carotene => beta-Cryptoxanthin. beta-Carotene + 2 Reduced ferredoxin + H+ + Oxygen <=> beta-Cryptoxanthin + 2 Oxidized ferredoxin + H2O (R07558, EC 1.14.15.24). Catalysed by beta-carotene 3-hydroxylase: FGM00_11470.
Step 4: beta-Cryptoxanthin => Zeaxanthin. beta-Cryptoxanthin + 2 Reduced ferredoxin + H+ + Oxygen <=> Zeaxanthin + 2 Oxidized ferredoxin + H2O (R07559, EC 1.14.15.24). Catalysed by beta-carotene 3-hydroxylase: FGM00_11470.

[Reaction sequence 35]
Step 1: Dimethylallyl diphosphate + Isopentenyl diphosphate <=> Geranyl diphosphate. Dimethylallyl diphosphate + Isopentenyl diphosphate <=> Diphosphate + Geranyl diphosphate (R01658, EC 2.5.1.1). Catalysed by geranylgeranyl diphosphate synthase, type II: FGM00_16720.
Step 2: Geranyl diphosphate + Isopentenyl diphosphate <=> trans,trans-Farnesyl diphosphate. Geranyl diphosphate + Isopentenyl diphosphate <=> Diphosphate + trans,trans-Farnesyl diphosphate (R02003, EC 2.5.1.10). Catalysed by geranylgeranyl diphosphate synthase, type II: FGM00_16720.
Step 3: trans,trans-Farnesyl diphosphate + Isopentenyl diphosphate <=> Geranylgeranyl diphosphate. trans,trans-Farnesyl diphosphate + Isopentenyl diphosphate <=> Diphosphate + Geranylgeranyl diphosphate (R02061, EC 2.5.1.29). Catalysed by geranylgeranyl diphosphate synthase, type II: FGM00_16720.

[Reaction sequence 36]
Step 1: L-Glutamate <=> L-Glutamyl 5-phosphate. ATP + L-Glutamate <=> ADP + L-Glutamyl 5-phosphate (R00239, EC 2.7.2.11). Catalysed by glutamate 5-kinase: proB (FGM00_00480).
Step 2: L-Glutamyl 5-phosphate <=> L-Glutamate 5-semialdehyde. L-Glutamate 5-semialdehyde + Orthophosphate + NADP+ <=> L-Glutamyl 5-phosphate + NADPH + H+ (R03313, EC 1.2.1.41). Catalysed by glutamate-5-semialdehyde dehydrogenase: FGM00_00485.
Step 3: L-Glutamate 5-semialdehyde <=> (S)-1-Pyrroline-5-carboxylate. L-Glutamate 5-semialdehyde <=> (S)-1-Pyrroline-5-carboxylate + H2O (R03314). Non-enzymatic.
Step 4: (S)-1-Pyrroline-5-carboxylate <=> L-Proline. Reaction R01251 (proC), as in step 3 of reaction sequence 32.

[Reaction sequence 37]
Step 1: Phosphatidate <=> CDP-diacylglycerol. CTP + Phosphatidate <=> Diphosphate + CDP-diacylglycerol (R01799, EC 2.7.7.41). Catalysed by phosphatidate cytidylyltransferase: FGM00_03275.
Step 2: CDP-diacylglycerol <=> Phosphatidylserine. CDP-diacylglycerol + L-Serine <=> CMP + Phosphatidylserine (R01800, EC 2.7.8.8). Catalysed by CDP-diacylglycerol---serine O-phosphatidyltransferase: FGM00_11600.
Step 3: Phosphatidylserine <=> Phosphatidylethanolamine. Phosphatidylserine <=> Phosphatidylethanolamine + CO2 (R02055, EC 4.1.1.65). Catalysed by phosphatidylserine decarboxylase: FGM00_03270.

[Reaction sequence 38]
Step 1: D-Fructose 6-phosphate <=> D-Mannose 6-phosphate. D-Mannose 6-phosphate <=> D-Fructose 6-phosphate (R00772, EC 5.3.1.8). Catalysed by mannose-6-phosphate isomerase: FGM00_03650.
Step 2: D-Mannose 6-phosphate <=> D-Mannose 1-phosphate (R01818, EC 5.4.2.8). Catalysed by phosphomannomutase: glmM (FGM00_07750).
Step 3: D-Mannose 1-phosphate <=> GDP-mannose. GTP + D-Mannose 1-phosphate <=> Diphosphate + GDP-mannose (R00885, EC 2.7.7.13). Catalysed by mannose-1-phosphate guanylyltransferase: FGM00_01895.

[Reaction sequence 39]
Step 1: Acetyl-CoA <=> Acetyl phosphate. Acetyl-CoA + Orthophosphate <=> CoA + Acetyl phosphate (R00230, EC 2.3.1.8). Catalysed by phosphate acetyltransferase: FGM00_10115.
Step 2: Acetyl phosphate <=> Acetate. ATP + Acetate <=> ADP + Acetyl phosphate (R00315, EC 2.7.2.1). Catalysed by acetate kinase: FGM00_10120.

[Reaction sequence 40]
Step 1: GDP-mannose <=> GDP-4-dehydro-6-deoxy-D-mannose. GDP-mannose <=> GDP-4-dehydro-6-deoxy-D-mannose + H2O (R00888, EC 4.2.1.47). Catalysed by GDPmannose 4,6-dehydratase: gmd (FGM00_01245).
Step 2: GDP-4-dehydro-6-deoxy-D-mannose <=> GDP-L-fucose. GDP-L-fucose + NADP+ <=> GDP-4-dehydro-6-deoxy-D-mannose + NADPH + H+ (R05692, EC 1.1.1.271). Catalysed by GDP-L-fucose synthase: FGM00_01240.

[Reaction sequence 41]
Step 1: UDP-glucose <=> UDP-glucuronate. UDP-glucose + H2O + 2 NAD+ <=> UDP-glucuronate + 2 NADH + 2 H+ (R00286, EC 1.1.1.22). Catalysed by UDPglucose 6-dehydrogenase: FGM00_05960.
Step 2: UDP-glucuronate <=> UDP-D-galacturonate (R01385, EC 5.1.3.6). Catalysed by UDP-glucuronate 4-epimerase: FGM00_05985.

[Reaction sequence 42]
Step 1: UDP-N-acetyl-alpha-D-glucosamine <=> UDP-N-acetyl-D-mannosamine (R00420, EC 5.1.3.14). Catalysed by UDP-N-acetylglucosamine 2-epimerase (non-hydrolysing): FGM00_01120, FGM00_17715.
Step 2: UDP-N-acetyl-D-mannosamine <=> UDP-N-acetyl-D-mannosaminouronate. UDP-N-acetyl-D-mannosamine + 2 NAD+ + H2O <=> UDP-N-acetyl-D-mannosaminouronate + 2 NADH + 2 H+ (R03317, EC 1.1.1.336). Catalysed by UDP-N-acetyl-D-mannosaminuronic acid dehydrogenase: wecC (FGM00_17710).

[Reaction sequence 43 (genes listed for only part of it)]
Step 1: Palmitoyl-CoA <=> trans-Hexadec-2-enoyl-CoA. Palmitoyl-CoA + FAD <=> trans-Hexadec-2-enoyl-CoA + FADH2 (R01279, EC 1.3.3.6, 1.3.8.7). Catalysed by acyl-CoA oxidase: FGM00_14285; acyl-CoA dehydrogenase: FGM00_12435.
Step 2: trans-Hexadec-2-enoyl-CoA <=> (S)-3-Hydroxyhexadecanoyl-CoA. Reaction R04738. No gene is listed for this step.
Step 3: (S)-3-Hydroxyhexadecanoyl-CoA <=> 3-Oxopalmitoyl-CoA. (S)-3-Hydroxyhexadecanoyl-CoA + NAD+ <=> 3-Oxopalmitoyl-CoA + NADH + H+ (R04737, EC 1.1.1.35). Catalysed by 3-hydroxyacyl-CoA dehydrogenase: FGM00_09820.
Step 4: 3-Oxopalmitoyl-CoA <=> Tetradecanoyl-CoA + Acetyl-CoA. Tetradecanoyl-CoA + Acetyl-CoA <=> CoA + 3-Oxopalmitoyl-CoA (R03991, EC 2.3.1.16). Catalysed by acetyl-CoA acyltransferase: FGM00_09825.
Step 5: Tetradecanoyl-CoA <=> trans-Tetradec-2-enoyl-CoA. Tetradecanoyl-CoA + FAD <=> trans-Tetradec-2-enoyl-CoA + FADH2 (R03990, EC 1.3.3.6, 1.3.8.7). Catalysed by acyl-CoA oxidase: FGM00_14285; acyl-CoA dehydrogenase: FGM00_12435.
Step 6: trans-Tetradec-2-enoyl-CoA <=> (S)-3-Hydroxytetradecanoyl-CoA. Reaction R04740. No gene is listed for this step.
Step 7: (S)-3-Hydroxytetradecanoyl-CoA <=> 3-Oxotetradecanoyl-CoA. (S)-3-Hydroxytetradecanoyl-CoA + NAD+ <=> 3-Oxotetradecanoyl-CoA + NADH (R04739, EC 1.1.1.35). Catalysed by 3-hydroxyacyl-CoA dehydrogenase: FGM00_09820.
Step 8: 3-Oxotetradecanoyl-CoA <=> Lauroyl-CoA + Acetyl-CoA. Lauroyl-CoA + Acetyl-CoA <=> CoA + 3-Oxotetradecanoyl-CoA (R03858, EC 2.3.1.16). Catalysed by acetyl-CoA acyltransferase: FGM00_09825.
Step 9: Lauroyl-CoA <=> 2-trans-Dodecenoyl-CoA. Lauroyl-CoA + FAD <=> 2-trans-Dodecenoyl-CoA + FADH2 (R03857, EC 1.3.3.6, 1.3.8.7). Catalysed by acyl-CoA oxidase: FGM00_14285; acyl-CoA dehydrogenase: FGM00_12435.
Step 10: 2-trans-Dodecenoyl-CoA <=> (S)-3-Hydroxydodecanoyl-CoA. Reaction R04170. No gene is listed for this step.
Step 11: (S)-3-Hydroxydodecanoyl-CoA <=> 3-Oxododecanoyl-CoA. (S)-3-Hydroxydodecanoyl-CoA + NAD+ <=> 3-Oxododecanoyl-CoA + NADH + H+ (R04741, EC 1.1.1.35). Catalysed by 3-hydroxyacyl-CoA dehydrogenase: FGM00_09820.
Step 12: 3-Oxododecanoyl-CoA <=> Decanoyl-CoA + Acetyl-CoA. Decanoyl-CoA + Acetyl-CoA <=> CoA + 3-Oxododecanoyl-CoA (R04742, EC 2.3.1.16). Catalysed by acetyl-CoA acyltransferase: FGM00_09825.
Step 13: Decanoyl-CoA <=> trans-Dec-2-enoyl-CoA. Decanoyl-CoA + FAD <=> trans-Dec-2-enoyl-CoA + FADH2 (R04754, EC 1.3.3.6, 1.3.8.7). Catalysed by acyl-CoA oxidase: FGM00_14285; acyl-CoA dehydrogenase: FGM00_12435.
Step 14: trans-Dec-2-enoyl-CoA <=> (S)-Hydroxydecanoyl-CoA. Reaction R04744. No gene is listed for this step.
Step 15: (S)-Hydroxydecanoyl-CoA <=> 3-Oxodecanoyl-CoA. (S)-Hydroxydecanoyl-CoA + NAD+ <=> 3-Oxodecanoyl-CoA + NADH + H+ (R04743, EC 1.1.1.35). Catalysed by 3-hydroxyacyl-CoA dehydrogenase: FGM00_09820.
Step 16: 3-Oxodecanoyl-CoA <=> Octanoyl-CoA + Acetyl-CoA. Octanoyl-CoA + Acetyl-CoA <=> CoA + 3-Oxodecanoyl-CoA (R03778, EC 2.3.1.16). Catalysed by acetyl-CoA acyltransferase: FGM00_09825.
Step 17: Octanoyl-CoA <=> trans-Oct-2-enoyl-CoA. Octanoyl-CoA + FAD <=> trans-Oct-2-enoyl-CoA + FADH2 (R03777, EC 1.3.3.6, 1.3.8.7). Catalysed by acyl-CoA oxidase: FGM00_14285; acyl-CoA dehydrogenase: FGM00_12435.
Step 18: trans-Oct-2-enoyl-CoA <=> (S)-3-Hydroxyoctanoyl-CoA. Reaction R04746. No gene is listed for this step.
Step 19: (S)-3-Hydroxyoctanoyl-CoA <=> 3-Oxooctanoyl-CoA. (S)-3-Hydroxyoctanoyl-CoA + NAD+ <=> 3-Oxooctanoyl-CoA + NADH + H+ (R04745, EC 1.1.1.35). Catalysed by 3-hydroxyacyl-CoA dehydrogenase: FGM00_09820.
Step 20: 3-Oxooctanoyl-CoA <=> Hexanoyl-CoA + Acetyl-CoA. Hexanoyl-CoA + Acetyl-CoA <=> CoA + 3-Oxooctanoyl-CoA (R04747, EC 2.3.1.16). Catalysed by acetyl-CoA acyltransferase: FGM00_09825.
Step 21: Hexanoyl-CoA <=> trans-Hex-2-enoyl-CoA. Hexanoyl-CoA + FAD <=> trans-Hex-2-enoyl-CoA + FADH2 (R04751, EC 1.3.3.6, 1.3.8.7). Catalysed by acyl-CoA oxidase: FGM00_14285; acyl-CoA dehydrogenase: FGM00_12435.
Step 22: trans-Hex-2-enoyl-CoA <=> (S)-Hydroxyhexanoyl-CoA. Reaction R04749. No gene is listed for this step.
Step 23: (S)-Hydroxyhexanoyl-CoA <=> 3-Oxohexanoyl-CoA. (S)-Hydroxyhexanoyl-CoA + NAD+ <=> 3-Oxohexanoyl-CoA + NADH + H+ (R04748, EC 1.1.1.35). Catalysed by 3-hydroxyacyl-CoA dehydrogenase: FGM00_09820.
Step 24: 3-Oxohexanoyl-CoA <=> Butanoyl-CoA + Acetyl-CoA. Acetyl-CoA + Butanoyl-CoA <=> CoA + 3-Oxohexanoyl-CoA (R01177, EC 2.3.1.16, 2.3.1.9). Catalysed by acetyl-CoA C-acetyltransferase: FGM00_04565; acetyl-CoA acyltransferase: FGM00_09825.
Step 25: Butanoyl-CoA <=> Crotonoyl-CoA. Butanoyl-CoA + FAD <=> FADH2 + Crotonoyl-CoA (R01175, EC 1.3.3.6, 1.3.8.7). Catalysed by acyl-CoA oxidase: FGM00_14285; acyl-CoA dehydrogenase: FGM00_12435.
Step 26: Crotonoyl-CoA <=> (S)-3-Hydroxybutanoyl-CoA. (S)-3-Hydroxybutanoyl-CoA <=> Crotonoyl-CoA + H2O (R03026, EC 4.2.1.150). Catalysed by short-chain-enoyl-CoA hydratase: FGM00_16180.
Step 27: (S)-3-Hydroxybutanoyl-CoA <=> Acetoacetyl-CoA. (S)-3-Hydroxybutanoyl-CoA + NAD+ <=> Acetoacetyl-CoA + NADH + H+ (R01975, EC 1.1.1.35). Catalysed by 3-hydroxyacyl-CoA dehydrogenase: FGM00_09820.
Step 28: Acetoacetyl-CoA <=> Acetyl-CoA. 2 Acetyl-CoA <=> CoA + Acetoacetyl-CoA (R00238, EC 2.3.1.16, 2.3.1.9). Catalysed by acetyl-CoA C-acetyltransferase: FGM00_04565; acetyl-CoA acyltransferase: FGM00_09825.

[Reaction sequence 44 (genes listed for only part of it)]
Step 1: GTP <=> Formamidopyrimidine nucleoside triphosphate. GTP + H2O <=> Formamidopyrimidine nucleoside triphosphate (R00428, EC 3.5.4.16). Catalysed by GTP cyclohydrolase IA: folE (FGM00_06530), folE (FGM00_12580).
Step 2: Formamidopyrimidine nucleoside triphosphate <=> 2,5-Diaminopyrimidine nucleoside triphosphate. Formamidopyrimidine nucleoside triphosphate + H2O <=> 2,5-Diaminopyrimidine nucleoside triphosphate + Formate (R05046, EC 3.5.4.16). Catalysed by GTP cyclohydrolase IA: folE.
Step 3: 2,5-Diaminopyrimidine nucleoside triphosphate <=> 2,5-Diamino-6-(5'-triphosphoryl-3',4'-trihydroxy-2'-oxopentyl)-amino-4-oxopyrimidine (R05048, EC 3.5.4.16). Catalysed by GTP cyclohydrolase IA: folE.
Step 4: 2,5-Diamino-6-(5'-triphosphoryl-3',4'-trihydroxy-2'-oxopentyl)-amino-4-oxopyrimidine <=> 7,8-Dihydroneopterin 3'-triphosphate. 7,8-Dihydroneopterin 3'-triphosphate + H2O <=> 2,5-Diamino-6-(5'-triphosphoryl-3',4'-trihydroxy-2'-oxopentyl)-amino-4-oxopyrimidine (R04639, EC 3.5.4.16). Catalysed by GTP cyclohydrolase IA: folE.
Step 5: 7,8-Dihydroneopterin 3'-triphosphate <=> Dihydroneopterin phosphate. Reaction R04638. No gene is listed for this step.
Step 6: Dihydroneopterin phosphate <=> 7,8-Dihydroneopterin. Reaction R04621. No gene is listed for this step.
* Alternative to steps 5-6: 7,8-Dihydroneopterin 3'-triphosphate <=> 7,8-Dihydroneopterin. 7,8-Dihydroneopterin 3'-triphosphate + 3 H2O <=> 7,8-Dihydroneopterin + 3 Orthophosphate (R04620, EC 3.1.3.1). Catalysed by alkaline phosphatase D: FGM00_10340.
Step 7: 7,8-Dihydroneopterin <=> 6-(Hydroxymethyl)-7,8-dihydropterin. 7,8-Dihydroneopterin <=> Glycolaldehyde + 6-(Hydroxymethyl)-7,8-dihydropterin (R03504, EC 4.1.2.25). Catalysed by 7,8-dihydroneopterin aldolase/epimerase/oxygenase: folB (FGM00_17885).
Step 8: 6-(Hydroxymethyl)-7,8-dihydropterin <=> 6-Hydroxymethyl-7,8-dihydropterin diphosphate. Reaction R03503. No gene is listed for this step.
Step 9: From the product of step 7: 6-(Hydroxymethyl)-7,8-dihydropterin <=> Dihydropteroate. 6-(Hydroxymethyl)-7,8-dihydropterin + 4-Aminobenzoate <=> Dihydropteroate + H2O (R03066, EC 2.5.1.15). Catalysed by dihydropteroate synthase: folP (FGM00_12485).
Step 10: From the product of step 8: 6-Hydroxymethyl-7,8-dihydropterin diphosphate <=> Dihydropteroate. 6-Hydroxymethyl-7,8-dihydropterin diphosphate + 4-Aminobenzoate <=> Diphosphate + Dihydropteroate (R03067, EC 2.5.1.15). Catalysed by dihydropteroate synthase: folP.
Step 11: Dihydropteroate <=> Dihydrofolate. ATP + Dihydropteroate + L-Glutamate <=> ADP + Orthophosphate + Dihydrofolate (R02237, EC 6.3.2.12, 6.3.2.17). Catalysed by dihydrofolate synthase / folylpolyglutamate synthase: FGM00_01775.
Step 12: Dihydrofolate <=> Tetrahydrofolate. Tetrahydrofolate + NAD+ <=> Dihydrofolate + NADH + H+ (R00936, EC 1.5.1.3). Catalysed by dihydrofolate reductase: FGM00_01925. Alternatively: Tetrahydrofolate + NADP+ <=> Dihydrofolate + NADPH + H+ (R00939, EC 1.5.1.3). Catalysed by dihydrofolate reductase: FGM00_01925.

[Reaction sequence 45 (genes listed for only part of it)]
Step 1: UDP-N-acetyl-alpha-D-glucosamine <=> UDP-3-O-(3-hydroxytetradecanoyl)-N-acetylglucosamine. (3R)-3-Hydroxytetradecanoyl-[acyl-carrier protein] + UDP-N-acetyl-alpha-D-glucosamine <=> Acyl-carrier protein + UDP-3-O-(3-hydroxytetradecanoyl)-N-acetylglucosamine (R04567, EC 2.3.1.129). Catalysed by UDP-N-acetylglucosamine acyltransferase: lpxA (FGM00_06725).
Step 2: UDP-3-O-(3-hydroxytetradecanoyl)-N-acetylglucosamine <=> UDP-3-O-(3-hydroxytetradecanoyl)-D-glucosamine. UDP-3-O-(3-hydroxytetradecanoyl)-N-acetylglucosamine + H2O <=> UDP-3-O-(3-hydroxytetradecanoyl)-D-glucosamine + Acetate (R04587, EC 3.5.1.108). Catalysed by UDP-3-O-[3-hydroxymyristoyl] N-acetylglucosamine deacetylase / 3-hydroxyacyl-[acyl-carrier-protein] dehydratase: FGM00_06720.
Step 3: UDP-3-O-(3-hydroxytetradecanoyl)-D-glucosamine <=> UDP-2,3-bis(3-hydroxytetradecanoyl)glucosamine. UDP-3-O-(3-hydroxytetradecanoyl)-D-glucosamine + (3R)-3-Hydroxytetradecanoyl-[acyl-carrier protein] <=> UDP-2,3-bis(3-hydroxytetradecanoyl)glucosamine + Acyl-carrier protein (R04550, EC 2.3.1.191). Catalysed by UDP-3-O-[3-hydroxymyristoyl] glucosamine N-acyltransferase: lpxD (FGM00_06715), FGM00_06740, lpxD (FGM00_07975).
Step 4: UDP-2,3-bis(3-hydroxytetradecanoyl)glucosamine <=> Lipid X. UDP-2,3-bis(3-hydroxytetradecanoyl)glucosamine + H2O <=> UMP + Lipid X (R04549, EC 3.6.1.54). Catalysed by UDP-2,3-diacylglucosamine hydrolase: FGM00_18615.
Step 5: UDP-2,3-bis(3-hydroxytetradecanoyl)glucosamine + Lipid X <=> Lipid A disaccharide. UDP-2,3-bis(3-hydroxytetradecanoyl)glucosamine + Lipid X <=> UDP + Lipid A disaccharide (R04606, EC 2.4.1.182). Catalysed by lipid-A-disaccharide synthase: FGM00_00775.
Step 6: Lipid A disaccharide <=> 2,3,2'3'-Tetrakis(3-hydroxytetradecanoyl)-D-glucosaminyl-1,6-beta-D-glucosamine 1,4'-bisphosphate. ATP + Lipid A disaccharide <=> ADP + 2,3,2'3'-Tetrakis(3-hydroxytetradecanoyl)-D-glucosaminyl-1,6-beta-D-glucosamine 1,4'-bisphosphate (R04657, EC 2.7.1.130). Catalysed by tetraacyldisaccharide 4'-kinase: lpxK (FGM00_03120).
Step 7: 2,3,2'3'-Tetrakis(3-hydroxytetradecanoyl)-D-glucosaminyl-1,6-beta-D-glucosamine 1,4'-bisphosphate <=> 3-Deoxy-D-manno-octulosonyl-lipid IV(A). 2,3,2'3'-Tetrakis(3-hydroxytetradecanoyl)-D-glucosaminyl-1,6-beta-D-glucosamine 1,4'-bisphosphate + CMP-3-deoxy-D-manno-octulosonate <=> 3-Deoxy-D-manno-octulosonyl-lipid IV(A) + CMP (R04658, EC 2.4.99.12). Catalysed by 3-deoxy-D-manno-octulosonic-acid transferase: FGM00_14605.
Step 8: 3-Deoxy-D-manno-octulosonyl-lipid IV(A) <=> KDO2-lipid IVA. 3-Deoxy-D-manno-octulosonyl-lipid IV(A) + CMP-3-deoxy-D-manno-octulosonate <=> KDO2-lipid IVA + CMP (R05074, EC 2.4.99.13). Catalysed by 3-deoxy-D-manno-octulosonic-acid transferase: FGM00_14605.
Step 9: KDO2-lipid IVA <=> Lauroyl-KDO2-lipid IV(A). Dodecanoyl-[acyl-carrier protein] + KDO2-lipid IVA <=> Lauroyl-KDO2-lipid IV(A) + Acyl-carrier protein (R05146, EC 2.3.1.241). Catalysed by Kdo2-lipid IVA lauroyltransferase/acyltransferase: FGM00_07745.
Step 10: Lauroyl-KDO2-lipid IV(A) <=> KDO2-lipid A. Reaction R05075. No gene is listed for this step.

[Reaction sequence 46 (genes listed for only part of it)]
Step 1: L-Aspartate <=> 4-Phospho-L-aspartate. Reaction R00480 (FGM00_15275, thrA), as in step 1 of reaction sequence 9.
Step 2: 4-Phospho-L-aspartate <=> L-Aspartate 4-semialdehyde. Reaction R02291 (FGM00_18540), as in step 2 of reaction sequence 9.
Step 3: L-Aspartate 4-semialdehyde <=> (2S,4S)-4-Hydroxy-2,3,4,5-tetrahydrodipicolinate. Reaction R10147 (FGM00_09115), as in step 3 of reaction sequence 9.
Step 4: (2S,4S)-4-Hydroxy-2,3,4,5-tetrahydrodipicolinate <=> 2,3,4,5-Tetrahydrodipicolinate. Reaction R04198 (dapB), as in step 4 of reaction sequence 9. Alternatively: Reaction R04199 (dapB), as in step 4 of reaction sequence 9.
Step 5: 2,3,4,5-Tetrahydrodipicolinate <=> N-Succinyl-2-L-amino-6-oxoheptanedioate. Succinyl-CoA + 2,3,4,5-Tetrahydrodipicolinate + H2O <=> CoA + N-Succinyl-2-L-amino-6-oxoheptanedioate (R04365, EC 2.3.1.117). Catalysed by 2,3,4,5-tetrahydropyridine-2,6-dicarboxylate N-succinyltransferase: FGM00_04215.
Step 6: N-Succinyl-2-L-amino-6-oxoheptanedioate <=> N-Succinyl-LL-2,6-diaminoheptanedioate. N-Succinyl-LL-2,6-diaminoheptanedioate + 2-Oxoglutarate <=> N-Succinyl-2-L-amino-6-oxoheptanedioate + L-Glutamate (R04475, EC 2.6.1.17). Catalysed by acetylornithine/N-succinyldiaminopimelate aminotransferase: FGM00_00490, FGM00_10555.
Step 7: N-Succinyl-LL-2,6-diaminoheptanedioate <=> LL-2,6-Diaminoheptanedioate. Reaction R02734. No gene is listed for this step.
Step 8: LL-2,6-Diaminoheptanedioate <=> meso-2,6-Diaminoheptanedioate. Reaction R02735 (FGM00_09260), as in step 6 of reaction sequence 9.
Step 9: meso-2,6-Diaminoheptanedioate <=> L-Lysine. Reaction R00451 (lysA), as in step 7 of reaction sequence 9.

[Reaction sequence 47 (genes listed for only part of it)]
Step 1: Acetyl-CoA <=> Pyruvate. Reaction R01196 or R10866. No gene is listed for this step.
Step 2: Pyruvate <=> Phosphoenolpyruvate. Reaction R00199 or R00206. No gene is listed for this step.
Step 3: Phosphoenolpyruvate <=> Oxaloacetate. Orthophosphate + Oxaloacetate <=> H2O + Phosphoenolpyruvate + CO2 (R00345, EC 4.1.1.31). Catalysed by phosphoenolpyruvate carboxylase: FGM00_03375.
* Alternative to steps 2-3: Pyruvate <=> Oxaloacetate. ATP + Pyruvate + HCO3- <=> ADP + Orthophosphate + Oxaloacetate (R00344, EC 6.4.1.1). Catalysed by pyruvate carboxylase: FGM00_03365; pyruvate carboxylase subunit A: accC (FGM00_00625).
Step 4: Oxaloacetate <=> (S)-Malate. Reaction R00342 (mdh), as in step 10 of reaction sequence 3.
Step 5: (S)-Malate <=> Fumarate. Reaction R01082 (fumC), as in step 9 of reaction sequence 3.
Step 6: Fumarate <=> Succinate. Reaction R02164 (FGM00_11115, FGM00_17330, FGM00_11120, FGM00_17335, FGM00_11110, FGM00_17325), as in step 8 of reaction sequence 3.
Step 7: Succinate <=> Succinyl-CoA. Reaction R00405 (sucD, sucC), as in step 7 of reaction sequence 3.
Step 8: Succinyl-CoA <=> 2-Oxoglutarate. Reaction R01197. No gene is listed for this step.
Step 9: 2-Oxoglutarate <=> Isocitrate. Reaction R00267 (FGM00_09300), as in step 3 of reaction sequence 3.
Step 10: Isocitrate <=> cis-Aconitate. Reaction R01900 (FGM00_11480), as in step 2 of reaction sequence 3.
Step 11: cis-Aconitate <=> Citrate. Reaction R01325 (FGM00_11480), as in step 2 of reaction sequence 3.
Step 12: Citrate <=> (3S)-Citryl-CoA. Reaction R01322. No gene is listed for this step.
Step 13: (3S)-Citryl-CoA <=> Oxaloacetate + Acetyl-CoA. Reaction R00354. No gene is listed for this step.

[Reaction sequence 48 (genes listed for only part of it)]
Step 1: GTP <=> 2,5-Diamino-6-(5-phospho-D-ribosylamino)pyrimidin-4(3H)-one. GTP + 4 H2O <=> Formate + 2,5-Diamino-6-(5-phospho-D-ribosylamino)pyrimidin-4(3H)-one + 2 Orthophosphate (R00425, EC 3.5.4.25). Catalysed by 3,4-dihydroxy 2-butanone 4-phosphate synthase / GTP cyclohydrolase II: ribB (FGM00_08315).
Step 2: 2,5-Diamino-6-(5-phospho-D-ribosylamino)pyrimidin-4(3H)-one <=> 5-Amino-6-(5'-phosphoribosylamino)uracil. 2,5-Diamino-6-(5-phospho-D-ribosylamino)pyrimidin-4(3H)-one + H2O <=> 5-Amino-6-(5'-phosphoribosylamino)uracil + Ammonia (R03459, EC 3.5.4.26). Catalysed by diaminohydroxyphosphoribosylaminopyrimidine deaminase / 5-amino-6-(5-phosphoribosylamino)uracil reductase: ribD (FGM00_09205).
Step 3: 5-Amino-6-(5'-phosphoribosylamino)uracil <=> 5-Amino-6-(5'-phospho-D-ribitylamino)uracil. 5-Amino-6-(5'-phospho-D-ribitylamino)uracil + NADP+ <=> 5-Amino-6-(5'-phosphoribosylamino)uracil + NADPH + H+ (R03458, EC 1.1.1.193). Catalysed by diaminohydroxyphosphoribosylaminopyrimidine deaminase / 5-amino-6-(5-phosphoribosylamino)uracil reductase: ribD.
Step 4: 5-Amino-6-(5'-phospho-D-ribitylamino)uracil <=> 5-Amino-6-(1-D-ribitylamino)uracil. Reaction R07280. No gene is listed for this step.
Step 5: New starting compound: D-Ribulose 5-phosphate <=> L-3,4-Dihydroxybutan-2-one 4-phosphate. D-Ribulose 5-phosphate <=> L-3,4-Dihydroxybutan-2-one 4-phosphate + Formate (R07281, EC 4.1.99.12). Catalysed by 3,4-dihydroxy 2-butanone 4-phosphate synthase / GTP cyclohydrolase II: ribB.
Step 6: 5-Amino-6-(1-D-ribitylamino)uracil + L-3,4-Dihydroxybutan-2-one 4-phosphate <=> 6,7-Dimethyl-8-(D-ribityl)lumazine. 5-Amino-6-(1-D-ribitylamino)uracil + L-3,4-Dihydroxybutan-2-one 4-phosphate <=> 6,7-Dimethyl-8-(D-ribityl)lumazine + 2 H2O + Orthophosphate (R04457, EC 2.5.1.78). Catalysed by 6,7-dimethyl-8-ribityllumazine synthase: FGM00_10310.
Step 7: 6,7-Dimethyl-8-(D-ribityl)lumazine <=> Riboflavin. 2 6,7-Dimethyl-8-(D-ribityl)lumazine <=> Riboflavin + 5-Amino-6-(1-D-ribitylamino)uracil (R00066, EC 2.5.1.9). Catalysed by riboflavin synthase: FGM00_18455.
Step 8: Riboflavin <=> FMN. ATP + Riboflavin <=> ADP + FMN (R00549, EC 2.7.1.26). Catalysed by riboflavin kinase / FMN adenylyltransferase: FGM00_15170.
Step 9: FMN <=> FAD. ATP + FMN <=> Diphosphate + FAD (R00161, EC 2.7.7.2). Catalysed by riboflavin kinase / FMN adenylyltransferase: FGM00_15170.

[Reaction sequence 49 (genes listed for only part of it)]
Step 1: Chorismate <=> Isochorismate (R01717, EC 5.4.4.2). Catalysed by isochorismate synthase: FGM00_08745.
Step 2: Isochorismate <=> 2-Succinyl-5-enolpyruvyl-6-hydroxy-3-cyclohexene-1-carboxylate. Isochorismate + 2-Oxoglutarate <=> 2-Succinyl-5-enolpyruvyl-6-hydroxy-3-cyclohexene-1-carboxylate + CO2 (R08165, EC 2.2.1.9). Catalysed by 2-succinyl-5-enolpyruvyl-6-hydroxy-3-cyclohexene-1-carboxylate synthase: menD (FGM00_08740).
Step 3: 2-Succinyl-5-enolpyruvyl-6-hydroxy-3-cyclohexene-1-carboxylate <=> (1R,6R)-6-Hydroxy-2-succinylcyclohexa-2,4-diene-1-carboxylate. Reaction R08166. No gene is listed for this step.
Step 4: (1R,6R)-6-Hydroxy-2-succinylcyclohexa-2,4-diene-1-carboxylate <=> 2-Succinylbenzoate. 2-Succinylbenzoate + H2O <=> (1R,6R)-6-Hydroxy-2-succinylcyclohexa-2,4-diene-1-carboxylate (R04031, EC 4.2.1.113). Catalysed by o-succinylbenzoate synthase: menC (FGM00_08700).
Step 5: 2-Succinylbenzoate <=> 2-Succinylbenzoyl-CoA. ATP + 2-Succinylbenzoate + CoA <=> AMP + Diphosphate + 2-Succinylbenzoyl-CoA (R04030, EC 6.2.1.26). Catalysed by o-succinylbenzoate---CoA ligase: FGM00_08690.

The pathway described above: Metabolic pathways - Aggregatimonas sangjinii
KEGG pathway asag01100
